Reactions with no subsystem in an organism or community that the file does not name (part 162 of 494)
Subsystem of ME_matrix_GlcAer_WT (opencobra/cobratoolbox), a genome-scale metabolic model of an organism or community that the file does not name. It holds 61636 reactions.

- 6818 EF-G.GTP + 602 EF-Tu.GTP.ala1-tRNA + 112 EF-Tu.GTP.ala2-tRNA + 462 EF-Tu.GTP.arg1-tRNA + 154 EF-Tu.GTP.asn1-tRNA + 322 EF-Tu.GTP.asp1-tRNA + 70 EF-Tu.GTP.cysT-tRNA + 168 EF-Tu.GTP.gln1-tRNA + 42 EF-Tu.GTP.gln2-tRNA + 560 EF-Tu.GTP.glu1-tRNA + 728 EF-Tu.GTP.gly1-tRNA + 140 EF-Tu.GTP.hisR-tRNA + 448 EF-Tu.GTP.ile1-tRNA + 434 EF-Tu.GTP.leu1-tRNA + 70 EF-Tu.GTP.leuU-tRNA + 14 EF-Tu.GTP.leuW-tRNA + 336 EF-Tu.GTP.lys1-tRNA + 168 EF-Tu.GTP.met1-tRNA + 126 EF-Tu.GTP.phe1-tRNA + 168 EF-Tu.GTP.pro1-tRNA + 42 EF-Tu.GTP.pro2-tRNA + 14 EF-Tu.GTP.proM-tRNA + 168 EF-Tu.GTP.ser1-tRNA + 98 EF-Tu.GTP.ser2-tRNA + 14 EF-Tu.GTP.serT-tRNA + 98 EF-Tu.GTP.serV-tRNA + 210 EF-Tu.GTP.thr1-tRNA + 140 EF-Tu.GTP.thr2-tRNA + 84 EF-Tu.GTP.thr3-tRNA + 28 EF-Tu.GTP.thrU-tRNA + 126 EF-Tu.GTP.tyr1-tRNA + 308 EF-Tu.GTP.val1-tRNA + 56 EF-Tu.GTP.val2-tRNA + 308 EF-Tu.GTP.val3-tRNA + 34090 mg2 + rib_ini_b2508_14 -> rib_70_elo1_b2508_14_cplx. tl_elo_b2508_14_rib1, no gene assigned.
- 6804 H2O + rib_70_elo1_b2508_14_cplx -> 6804 EF-G.GDP + 6804 EF-Tu.GDP + 602 ala1_tRNA + 112 ala2_tRNA + 462 arg1_tRNA + 154 asn1_tRNA + 322 asp1_tRNA + 70 cysT_tRNA + 14 fmet_tRNA + 168 gln1_tRNA + 42 gln2_tRNA + 560 glu1_tRNA + 728 gly1_tRNA + 13608 H+ + 140 hisR_tRNA + 448 ile1_tRNA + 434 leu1_tRNA + 70 leuU_tRNA + 14 leuW_tRNA + 336 lys1_tRNA + 168 met1_tRNA + 34090 mg2 + 126 phe1_tRNA + 13608 Phosphate + 168 pro1_tRNA + 42 pro2_tRNA + 14 proM_tRNA + rib_70_elo2_b2508_14_cplx + 154 ser1_tRNA + 98 ser2_tRNA + 14 serT_tRNA + 98 serV_tRNA + 210 thr1_tRNA + 140 thr2_tRNA + 84 thr3_tRNA + 28 thrU_tRNA + 126 tyr1_tRNA + 308 val1_tRNA + 56 val2_tRNA + 308 val3_tRNA. tl_elo_b2508_14_rib2, no gene assigned.
- 487 EF-G.GTP + 43 EF-Tu.GTP.ala1-tRNA + 8 EF-Tu.GTP.ala2-tRNA + 33 EF-Tu.GTP.arg1-tRNA + 11 EF-Tu.GTP.asn1-tRNA + 23 EF-Tu.GTP.asp1-tRNA + 5 EF-Tu.GTP.cysT-tRNA + 12 EF-Tu.GTP.gln1-tRNA + 3 EF-Tu.GTP.gln2-tRNA + 40 EF-Tu.GTP.glu1-tRNA + 52 EF-Tu.GTP.gly1-tRNA + 10 EF-Tu.GTP.hisR-tRNA + 32 EF-Tu.GTP.ile1-tRNA + 31 EF-Tu.GTP.leu1-tRNA + 5 EF-Tu.GTP.leuU-tRNA + EF-Tu.GTP.leuW-tRNA + 24 EF-Tu.GTP.lys1-tRNA + 12 EF-Tu.GTP.met1-tRNA + 9 EF-Tu.GTP.phe1-tRNA + 12 EF-Tu.GTP.pro1-tRNA + 3 EF-Tu.GTP.pro2-tRNA + EF-Tu.GTP.proM-tRNA + 12 EF-Tu.GTP.ser1-tRNA + 7 EF-Tu.GTP.ser2-tRNA + EF-Tu.GTP.serT-tRNA + 7 EF-Tu.GTP.serV-tRNA + 15 EF-Tu.GTP.thr1-tRNA + 10 EF-Tu.GTP.thr2-tRNA + 6 EF-Tu.GTP.thr3-tRNA + 2 EF-Tu.GTP.thrU-tRNA + 9 EF-Tu.GTP.tyr1-tRNA + 22 EF-Tu.GTP.val1-tRNA + 4 EF-Tu.GTP.val2-tRNA + 22 EF-Tu.GTP.val3-tRNA + 2435 mg2 + rib_ini_b2508_1 -> rib_70_elo1_b2508_1_cplx. tl_elo_b2508_1_rib1, no gene assigned.
- 486 H2O + rib_70_elo1_b2508_1_cplx -> 486 EF-G.GDP + 486 EF-Tu.GDP + 43 ala1_tRNA + 8 ala2_tRNA + 33 arg1_tRNA + 11 asn1_tRNA + 23 asp1_tRNA + 5 cysT_tRNA + fmet_tRNA + 12 gln1_tRNA + 3 gln2_tRNA + 40 glu1_tRNA + 52 gly1_tRNA + 972 H+ + 10 hisR_tRNA + 32 ile1_tRNA + 31 leu1_tRNA + 5 leuU_tRNA + leuW_tRNA + 24 lys1_tRNA + 12 met1_tRNA + 2435 mg2 + 9 phe1_tRNA + 972 Phosphate + 12 pro1_tRNA + 3 pro2_tRNA + proM_tRNA + rib_70_elo2_b2508_1_cplx + 11 ser1_tRNA + 7 ser2_tRNA + serT_tRNA + 7 serV_tRNA + 15 thr1_tRNA + 10 thr2_tRNA + 6 thr3_tRNA + 2 thrU_tRNA + 9 tyr1_tRNA + 22 val1_tRNA + 4 val2_tRNA + 22 val3_tRNA. tl_elo_b2508_1_rib2, no gene assigned.
- 13636 EF-G.GTP + 1204 EF-Tu.GTP.ala1-tRNA + 224 EF-Tu.GTP.ala2-tRNA + 924 EF-Tu.GTP.arg1-tRNA + 308 EF-Tu.GTP.asn1-tRNA + 644 EF-Tu.GTP.asp1-tRNA + 140 EF-Tu.GTP.cysT-tRNA + 336 EF-Tu.GTP.gln1-tRNA + 84 EF-Tu.GTP.gln2-tRNA + 1120 EF-Tu.GTP.glu1-tRNA + 1456 EF-Tu.GTP.gly1-tRNA + 280 EF-Tu.GTP.hisR-tRNA + 896 EF-Tu.GTP.ile1-tRNA + 868 EF-Tu.GTP.leu1-tRNA + 140 EF-Tu.GTP.leuU-tRNA + 28 EF-Tu.GTP.leuW-tRNA + 672 EF-Tu.GTP.lys1-tRNA + 336 EF-Tu.GTP.met1-tRNA + 252 EF-Tu.GTP.phe1-tRNA + 336 EF-Tu.GTP.pro1-tRNA + 84 EF-Tu.GTP.pro2-tRNA + 28 EF-Tu.GTP.proM-tRNA + 336 EF-Tu.GTP.ser1-tRNA + 196 EF-Tu.GTP.ser2-tRNA + 28 EF-Tu.GTP.serT-tRNA + 196 EF-Tu.GTP.serV-tRNA + 420 EF-Tu.GTP.thr1-tRNA + 280 EF-Tu.GTP.thr2-tRNA + 168 EF-Tu.GTP.thr3-tRNA + 56 EF-Tu.GTP.thrU-tRNA + 252 EF-Tu.GTP.tyr1-tRNA + 616 EF-Tu.GTP.val1-tRNA + 112 EF-Tu.GTP.val2-tRNA + 616 EF-Tu.GTP.val3-tRNA + 68180 mg2 + rib_ini_b2508_28 -> rib_70_elo1_b2508_28_cplx. tl_elo_b2508_28_rib1, no gene assigned.
- 13608 H2O + rib_70_elo1_b2508_28_cplx -> 13608 EF-G.GDP + 13608 EF-Tu.GDP + 1204 ala1_tRNA + 224 ala2_tRNA + 924 arg1_tRNA + 308 asn1_tRNA + 644 asp1_tRNA + 140 cysT_tRNA + 28 fmet_tRNA + 336 gln1_tRNA + 84 gln2_tRNA + 1120 glu1_tRNA + 1456 gly1_tRNA + 27216 H+ + 280 hisR_tRNA + 896 ile1_tRNA + 868 leu1_tRNA + 140 leuU_tRNA + 28 leuW_tRNA + 672 lys1_tRNA + 336 met1_tRNA + 68180 mg2 + 252 phe1_tRNA + 27216 Phosphate + 336 pro1_tRNA + 84 pro2_tRNA + 28 proM_tRNA + rib_70_elo2_b2508_28_cplx + 308 ser1_tRNA + 196 ser2_tRNA + 28 serT_tRNA + 196 serV_tRNA + 420 thr1_tRNA + 280 thr2_tRNA + 168 thr3_tRNA + 56 thrU_tRNA + 252 tyr1_tRNA + 616 val1_tRNA + 112 val2_tRNA + 616 val3_tRNA. tl_elo_b2508_28_rib2, no gene assigned.
- 5076 EF-G.GTP + 360 EF-Tu.GTP.ala1-tRNA + 132 EF-Tu.GTP.ala2-tRNA + 384 EF-Tu.GTP.arg1-tRNA + 204 EF-Tu.GTP.asn1-tRNA + 264 EF-Tu.GTP.asp1-tRNA + 60 EF-Tu.GTP.cysT-tRNA + 168 EF-Tu.GTP.gln1-tRNA + 60 EF-Tu.GTP.gln2-tRNA + 408 EF-Tu.GTP.glu1-tRNA + 444 EF-Tu.GTP.gly1-tRNA + 48 EF-Tu.GTP.glyU-tRNA + 96 EF-Tu.GTP.hisR-tRNA + 168 EF-Tu.GTP.ile1-tRNA + 12 EF-Tu.GTP.ile2-tRNA + 312 EF-Tu.GTP.leu1-tRNA + 72 EF-Tu.GTP.leu2-tRNA + 132 EF-Tu.GTP.leuU-tRNA + 12 EF-Tu.GTP.leuW-tRNA + 60 EF-Tu.GTP.leuZ-tRNA + 192 EF-Tu.GTP.lys1-tRNA + 96 EF-Tu.GTP.met1-tRNA + 144 EF-Tu.GTP.phe1-tRNA + 132 EF-Tu.GTP.pro1-tRNA + 36 EF-Tu.GTP.pro2-tRNA + 24 EF-Tu.GTP.ser1-tRNA + 60 EF-Tu.GTP.ser2-tRNA + 12 EF-Tu.GTP.ser3-tRNA + 24 EF-Tu.GTP.serT-tRNA + 72 EF-Tu.GTP.serV-tRNA + 84 EF-Tu.GTP.thr1-tRNA + 60 EF-Tu.GTP.thr2-tRNA + 48 EF-Tu.GTP.thr3-tRNA + 48 EF-Tu.GTP.thrU-tRNA + 72 EF-Tu.GTP.trpT-tRNA + 180 EF-Tu.GTP.tyr1-tRNA + 276 EF-Tu.GTP.val1-tRNA + 36 EF-Tu.GTP.val2-tRNA + 84 EF-Tu.GTP.val3-tRNA + 25380 mg2 + rib_ini_b2514_12 -> rib_70_elo1_b2514_12_cplx. tl_elo_b2514_12_rib1, no gene assigned.
- 5064 H2O + rib_70_elo1_b2514_12_cplx -> 5064 EF-G.GDP + 5064 EF-Tu.GDP + 360 ala1_tRNA + 132 ala2_tRNA + 384 arg1_tRNA + 204 asn1_tRNA + 264 asp1_tRNA + 60 cysT_tRNA + 12 fmet_tRNA + 168 gln1_tRNA + 60 gln2_tRNA + 408 glu1_tRNA + 432 gly1_tRNA + 48 glyU_tRNA + 10128 H+ + 96 hisR_tRNA + 168 ile1_tRNA + 12 ile2_tRNA + 312 leu1_tRNA + 72 leu2_tRNA + 132 leuU_tRNA + 12 leuW_tRNA + 60 leuZ_tRNA + 192 lys1_tRNA + 96 met1_tRNA + 25380 mg2 + 144 phe1_tRNA + 10128 Phosphate + 132 pro1_tRNA + 36 pro2_tRNA + rib_70_elo2_b2514_12_cplx + 24 ser1_tRNA + 60 ser2_tRNA + 12 ser3_tRNA + 24 serT_tRNA + 72 serV_tRNA + 84 thr1_tRNA + 60 thr2_tRNA + 48 thr3_tRNA + 48 thrU_tRNA + 72 trpT_tRNA + 180 tyr1_tRNA + 276 val1_tRNA + 36 val2_tRNA + 84 val3_tRNA. tl_elo_b2514_12_rib2, no gene assigned.
- 423 EF-G.GTP + 30 EF-Tu.GTP.ala1-tRNA + 11 EF-Tu.GTP.ala2-tRNA + 32 EF-Tu.GTP.arg1-tRNA + 17 EF-Tu.GTP.asn1-tRNA + 22 EF-Tu.GTP.asp1-tRNA + 5 EF-Tu.GTP.cysT-tRNA + 14 EF-Tu.GTP.gln1-tRNA + 5 EF-Tu.GTP.gln2-tRNA + 34 EF-Tu.GTP.glu1-tRNA + 37 EF-Tu.GTP.gly1-tRNA + 4 EF-Tu.GTP.glyU-tRNA + 8 EF-Tu.GTP.hisR-tRNA + 14 EF-Tu.GTP.ile1-tRNA + EF-Tu.GTP.ile2-tRNA + 26 EF-Tu.GTP.leu1-tRNA + 6 EF-Tu.GTP.leu2-tRNA + 11 EF-Tu.GTP.leuU-tRNA + EF-Tu.GTP.leuW-tRNA + 5 EF-Tu.GTP.leuZ-tRNA + 16 EF-Tu.GTP.lys1-tRNA + 8 EF-Tu.GTP.met1-tRNA + 12 EF-Tu.GTP.phe1-tRNA + 11 EF-Tu.GTP.pro1-tRNA + 3 EF-Tu.GTP.pro2-tRNA + 2 EF-Tu.GTP.ser1-tRNA + 5 EF-Tu.GTP.ser2-tRNA + EF-Tu.GTP.ser3-tRNA + 2 EF-Tu.GTP.serT-tRNA + 6 EF-Tu.GTP.serV-tRNA + 7 EF-Tu.GTP.thr1-tRNA + 5 EF-Tu.GTP.thr2-tRNA + 4 EF-Tu.GTP.thr3-tRNA + 4 EF-Tu.GTP.thrU-tRNA + 6 EF-Tu.GTP.trpT-tRNA + 15 EF-Tu.GTP.tyr1-tRNA + 23 EF-Tu.GTP.val1-tRNA + 3 EF-Tu.GTP.val2-tRNA + 7 EF-Tu.GTP.val3-tRNA + 2115 mg2 + rib_ini_b2514_1 -> rib_70_elo1_b2514_1_cplx. tl_elo_b2514_1_rib1, no gene assigned.
- 422 H2O + rib_70_elo1_b2514_1_cplx -> 422 EF-G.GDP + 422 EF-Tu.GDP + 30 ala1_tRNA + 11 ala2_tRNA + 32 arg1_tRNA + 17 asn1_tRNA + 22 asp1_tRNA + 5 cysT_tRNA + fmet_tRNA + 14 gln1_tRNA + 5 gln2_tRNA + 34 glu1_tRNA + 36 gly1_tRNA + 4 glyU_tRNA + 844 H+ + 8 hisR_tRNA + 14 ile1_tRNA + ile2_tRNA + 26 leu1_tRNA + 6 leu2_tRNA + 11 leuU_tRNA + leuW_tRNA + 5 leuZ_tRNA + 16 lys1_tRNA + 8 met1_tRNA + 2115 mg2 + 12 phe1_tRNA + 844 Phosphate + 11 pro1_tRNA + 3 pro2_tRNA + rib_70_elo2_b2514_1_cplx + 2 ser1_tRNA + 5 ser2_tRNA + ser3_tRNA + 2 serT_tRNA + 6 serV_tRNA + 7 thr1_tRNA + 5 thr2_tRNA + 4 thr3_tRNA + 4 thrU_tRNA + 6 trpT_tRNA + 15 tyr1_tRNA + 23 val1_tRNA + 3 val2_tRNA + 7 val3_tRNA. tl_elo_b2514_1_rib2, no gene assigned.
- 10152 EF-G.GTP + 720 EF-Tu.GTP.ala1-tRNA + 264 EF-Tu.GTP.ala2-tRNA + 768 EF-Tu.GTP.arg1-tRNA + 408 EF-Tu.GTP.asn1-tRNA + 528 EF-Tu.GTP.asp1-tRNA + 120 EF-Tu.GTP.cysT-tRNA + 336 EF-Tu.GTP.gln1-tRNA + 120 EF-Tu.GTP.gln2-tRNA + 816 EF-Tu.GTP.glu1-tRNA + 888 EF-Tu.GTP.gly1-tRNA + 96 EF-Tu.GTP.glyU-tRNA + 192 EF-Tu.GTP.hisR-tRNA + 336 EF-Tu.GTP.ile1-tRNA + 24 EF-Tu.GTP.ile2-tRNA + 624 EF-Tu.GTP.leu1-tRNA + 144 EF-Tu.GTP.leu2-tRNA + 264 EF-Tu.GTP.leuU-tRNA + 24 EF-Tu.GTP.leuW-tRNA + 120 EF-Tu.GTP.leuZ-tRNA + 384 EF-Tu.GTP.lys1-tRNA + 192 EF-Tu.GTP.met1-tRNA + 288 EF-Tu.GTP.phe1-tRNA + 264 EF-Tu.GTP.pro1-tRNA + 72 EF-Tu.GTP.pro2-tRNA + 48 EF-Tu.GTP.ser1-tRNA + 120 EF-Tu.GTP.ser2-tRNA + 24 EF-Tu.GTP.ser3-tRNA + 48 EF-Tu.GTP.serT-tRNA + 144 EF-Tu.GTP.serV-tRNA + 168 EF-Tu.GTP.thr1-tRNA + 120 EF-Tu.GTP.thr2-tRNA + 96 EF-Tu.GTP.thr3-tRNA + 96 EF-Tu.GTP.thrU-tRNA + 144 EF-Tu.GTP.trpT-tRNA + 360 EF-Tu.GTP.tyr1-tRNA + 552 EF-Tu.GTP.val1-tRNA + 72 EF-Tu.GTP.val2-tRNA + 168 EF-Tu.GTP.val3-tRNA + 50760 mg2 + rib_ini_b2514_24 -> rib_70_elo1_b2514_24_cplx. tl_elo_b2514_24_rib1, no gene assigned.
- 10128 H2O + rib_70_elo1_b2514_24_cplx -> 10128 EF-G.GDP + 10128 EF-Tu.GDP + 720 ala1_tRNA + 264 ala2_tRNA + 768 arg1_tRNA + 408 asn1_tRNA + 528 asp1_tRNA + 120 cysT_tRNA + 24 fmet_tRNA + 336 gln1_tRNA + 120 gln2_tRNA + 816 glu1_tRNA + 864 gly1_tRNA + 96 glyU_tRNA + 20256 H+ + 192 hisR_tRNA + 336 ile1_tRNA + 24 ile2_tRNA + 624 leu1_tRNA + 144 leu2_tRNA + 264 leuU_tRNA + 24 leuW_tRNA + 120 leuZ_tRNA + 384 lys1_tRNA + 192 met1_tRNA + 50760 mg2 + 288 phe1_tRNA + 20256 Phosphate + 264 pro1_tRNA + 72 pro2_tRNA + rib_70_elo2_b2514_24_cplx + 48 ser1_tRNA + 120 ser2_tRNA + 24 ser3_tRNA + 48 serT_tRNA + 144 serV_tRNA + 168 thr1_tRNA + 120 thr2_tRNA + 96 thr3_tRNA + 96 thrU_tRNA + 144 trpT_tRNA + 360 tyr1_tRNA + 552 val1_tRNA + 72 val2_tRNA + 168 val3_tRNA. tl_elo_b2514_24_rib2, no gene assigned.
- 3710 EF-G.GTP + 240 EF-Tu.GTP.ala1-tRNA + 80 EF-Tu.GTP.ala2-tRNA + 270 EF-Tu.GTP.arg1-tRNA + 10 EF-Tu.GTP.argU-tRNA + 170 EF-Tu.GTP.asn1-tRNA + 280 EF-Tu.GTP.asp1-tRNA + 50 EF-Tu.GTP.cysT-tRNA + 130 EF-Tu.GTP.gln1-tRNA + 40 EF-Tu.GTP.gln2-tRNA + 230 EF-Tu.GTP.glu1-tRNA + 240 EF-Tu.GTP.gly1-tRNA + 10 EF-Tu.GTP.glyT-tRNA + 40 EF-Tu.GTP.glyU-tRNA + 50 EF-Tu.GTP.hisR-tRNA + 320 EF-Tu.GTP.ile1-tRNA + 220 EF-Tu.GTP.leu1-tRNA + 40 EF-Tu.GTP.leu2-tRNA + 50 EF-Tu.GTP.leuU-tRNA + 10 EF-Tu.GTP.leuZ-tRNA + 190 EF-Tu.GTP.lys1-tRNA + 60 EF-Tu.GTP.met1-tRNA + 80 EF-Tu.GTP.phe1-tRNA + 100 EF-Tu.GTP.pro1-tRNA + 10 EF-Tu.GTP.pro2-tRNA + 10 EF-Tu.GTP.proL-tRNA + 20 EF-Tu.GTP.proM-tRNA + 30 EF-Tu.GTP.ser1-tRNA + 50 EF-Tu.GTP.ser2-tRNA + 60 EF-Tu.GTP.ser3-tRNA + 10 EF-Tu.GTP.serT-tRNA + 40 EF-Tu.GTP.serV-tRNA + 40 EF-Tu.GTP.thr1-tRNA + 10 EF-Tu.GTP.thr2-tRNA + 70 EF-Tu.GTP.thr3-tRNA + 30 EF-Tu.GTP.thrU-tRNA + 60 EF-Tu.GTP.tyr1-tRNA + 140 EF-Tu.GTP.val1-tRNA + 90 EF-Tu.GTP.val2-tRNA + 130 EF-Tu.GTP.val3-tRNA + 18550 mg2 + rib_ini_b2515_10 -> rib_70_elo1_b2515_10_cplx. tl_elo_b2515_10_rib1, no gene assigned.
- 3700 H2O + rib_70_elo1_b2515_10_cplx -> 3700 EF-G.GDP + 3700 EF-Tu.GDP + 240 ala1_tRNA + 80 ala2_tRNA + 270 arg1_tRNA + 10 argU_tRNA + 170 asn1_tRNA + 280 asp1_tRNA + 50 cysT_tRNA + 10 fmet_tRNA + 130 gln1_tRNA + 40 gln2_tRNA + 230 glu1_tRNA + 240 gly1_tRNA + 10 glyT_tRNA + 40 glyU_tRNA + 7400 H+ + 50 hisR_tRNA + 320 ile1_tRNA + 220 leu1_tRNA + 40 leu2_tRNA + 50 leuU_tRNA + 10 leuZ_tRNA + 180 lys1_tRNA + 60 met1_tRNA + 18550 mg2 + 80 phe1_tRNA + 7400 Phosphate + 100 pro1_tRNA + 10 pro2_tRNA + 10 proL_tRNA + 20 proM_tRNA + rib_70_elo2_b2515_10_cplx + 30 ser1_tRNA + 50 ser2_tRNA + 60 ser3_tRNA + 10 serT_tRNA + 40 serV_tRNA + 40 thr1_tRNA + 10 thr2_tRNA + 70 thr3_tRNA + 30 thrU_tRNA + 60 tyr1_tRNA + 140 val1_tRNA + 90 val2_tRNA + 130 val3_tRNA. tl_elo_b2515_10_rib2, no gene assigned.
- 371 EF-G.GTP + 24 EF-Tu.GTP.ala1-tRNA + 8 EF-Tu.GTP.ala2-tRNA + 27 EF-Tu.GTP.arg1-tRNA + EF-Tu.GTP.argU-tRNA + 17 EF-Tu.GTP.asn1-tRNA + 28 EF-Tu.GTP.asp1-tRNA + 5 EF-Tu.GTP.cysT-tRNA + 13 EF-Tu.GTP.gln1-tRNA + 4 EF-Tu.GTP.gln2-tRNA + 23 EF-Tu.GTP.glu1-tRNA + 24 EF-Tu.GTP.gly1-tRNA + EF-Tu.GTP.glyT-tRNA + 4 EF-Tu.GTP.glyU-tRNA + 5 EF-Tu.GTP.hisR-tRNA + 32 EF-Tu.GTP.ile1-tRNA + 22 EF-Tu.GTP.leu1-tRNA + 4 EF-Tu.GTP.leu2-tRNA + 5 EF-Tu.GTP.leuU-tRNA + EF-Tu.GTP.leuZ-tRNA + 19 EF-Tu.GTP.lys1-tRNA + 6 EF-Tu.GTP.met1-tRNA + 8 EF-Tu.GTP.phe1-tRNA + 10 EF-Tu.GTP.pro1-tRNA + EF-Tu.GTP.pro2-tRNA + EF-Tu.GTP.proL-tRNA + 2 EF-Tu.GTP.proM-tRNA + 3 EF-Tu.GTP.ser1-tRNA + 5 EF-Tu.GTP.ser2-tRNA + 6 EF-Tu.GTP.ser3-tRNA + EF-Tu.GTP.serT-tRNA + 4 EF-Tu.GTP.serV-tRNA + 4 EF-Tu.GTP.thr1-tRNA + EF-Tu.GTP.thr2-tRNA + 7 EF-Tu.GTP.thr3-tRNA + 3 EF-Tu.GTP.thrU-tRNA + 6 EF-Tu.GTP.tyr1-tRNA + 14 EF-Tu.GTP.val1-tRNA + 9 EF-Tu.GTP.val2-tRNA + 13 EF-Tu.GTP.val3-tRNA + 1855 mg2 + rib_ini_b2515_1 -> rib_70_elo1_b2515_1_cplx. tl_elo_b2515_1_rib1, no gene assigned.
- 370 H2O + rib_70_elo1_b2515_1_cplx -> 370 EF-G.GDP + 370 EF-Tu.GDP + 24 ala1_tRNA + 8 ala2_tRNA + 27 arg1_tRNA + argU_tRNA + 17 asn1_tRNA + 28 asp1_tRNA + 5 cysT_tRNA + fmet_tRNA + 13 gln1_tRNA + 4 gln2_tRNA + 23 glu1_tRNA + 24 gly1_tRNA + glyT_tRNA + 4 glyU_tRNA + 740 H+ + 5 hisR_tRNA + 32 ile1_tRNA + 22 leu1_tRNA + 4 leu2_tRNA + 5 leuU_tRNA + leuZ_tRNA + 18 lys1_tRNA + 6 met1_tRNA + 1855 mg2 + 8 phe1_tRNA + 740 Phosphate + 10 pro1_tRNA + pro2_tRNA + proL_tRNA + 2 proM_tRNA + rib_70_elo2_b2515_1_cplx + 3 ser1_tRNA + 5 ser2_tRNA + 6 ser3_tRNA + serT_tRNA + 4 serV_tRNA + 4 thr1_tRNA + thr2_tRNA + 7 thr3_tRNA + 3 thrU_tRNA + 6 tyr1_tRNA + 14 val1_tRNA + 9 val2_tRNA + 13 val3_tRNA. tl_elo_b2515_1_rib2, no gene assigned.
- 7791 EF-G.GTP + 504 EF-Tu.GTP.ala1-tRNA + 168 EF-Tu.GTP.ala2-tRNA + 567 EF-Tu.GTP.arg1-tRNA + 21 EF-Tu.GTP.argU-tRNA + 357 EF-Tu.GTP.asn1-tRNA + 588 EF-Tu.GTP.asp1-tRNA + 105 EF-Tu.GTP.cysT-tRNA + 273 EF-Tu.GTP.gln1-tRNA + 84 EF-Tu.GTP.gln2-tRNA + 483 EF-Tu.GTP.glu1-tRNA + 504 EF-Tu.GTP.gly1-tRNA + 21 EF-Tu.GTP.glyT-tRNA + 84 EF-Tu.GTP.glyU-tRNA + 105 EF-Tu.GTP.hisR-tRNA + 672 EF-Tu.GTP.ile1-tRNA + 462 EF-Tu.GTP.leu1-tRNA + 84 EF-Tu.GTP.leu2-tRNA + 105 EF-Tu.GTP.leuU-tRNA + 21 EF-Tu.GTP.leuZ-tRNA + 399 EF-Tu.GTP.lys1-tRNA + 126 EF-Tu.GTP.met1-tRNA + 168 EF-Tu.GTP.phe1-tRNA + 210 EF-Tu.GTP.pro1-tRNA + 21 EF-Tu.GTP.pro2-tRNA + 21 EF-Tu.GTP.proL-tRNA + 42 EF-Tu.GTP.proM-tRNA + 63 EF-Tu.GTP.ser1-tRNA + 105 EF-Tu.GTP.ser2-tRNA + 126 EF-Tu.GTP.ser3-tRNA + 21 EF-Tu.GTP.serT-tRNA + 84 EF-Tu.GTP.serV-tRNA + 84 EF-Tu.GTP.thr1-tRNA + 21 EF-Tu.GTP.thr2-tRNA + 147 EF-Tu.GTP.thr3-tRNA + 63 EF-Tu.GTP.thrU-tRNA + 126 EF-Tu.GTP.tyr1-tRNA + 294 EF-Tu.GTP.val1-tRNA + 189 EF-Tu.GTP.val2-tRNA + 273 EF-Tu.GTP.val3-tRNA + 38955 mg2 + rib_ini_b2515_21 -> rib_70_elo1_b2515_21_cplx. tl_elo_b2515_21_rib1, no gene assigned.
- 7770 H2O + rib_70_elo1_b2515_21_cplx -> 7770 EF-G.GDP + 7770 EF-Tu.GDP + 504 ala1_tRNA + 168 ala2_tRNA + 567 arg1_tRNA + 21 argU_tRNA + 357 asn1_tRNA + 588 asp1_tRNA + 105 cysT_tRNA + 21 fmet_tRNA + 273 gln1_tRNA + 84 gln2_tRNA + 483 glu1_tRNA + 504 gly1_tRNA + 21 glyT_tRNA + 84 glyU_tRNA + 15540 H+ + 105 hisR_tRNA + 672 ile1_tRNA + 462 leu1_tRNA + 84 leu2_tRNA + 105 leuU_tRNA + 21 leuZ_tRNA + 378 lys1_tRNA + 126 met1_tRNA + 38955 mg2 + 168 phe1_tRNA + 15540 Phosphate + 210 pro1_tRNA + 21 pro2_tRNA + 21 proL_tRNA + 42 proM_tRNA + rib_70_elo2_b2515_21_cplx + 63 ser1_tRNA + 105 ser2_tRNA + 126 ser3_tRNA + 21 serT_tRNA + 84 serV_tRNA + 84 thr1_tRNA + 21 thr2_tRNA + 147 thr3_tRNA + 63 thrU_tRNA + 126 tyr1_tRNA + 294 val1_tRNA + 189 val2_tRNA + 273 val3_tRNA. tl_elo_b2515_21_rib2, no gene assigned.
- 142 EF-G.GTP + 16 EF-Tu.GTP.ala1-tRNA + 2 EF-Tu.GTP.ala2-tRNA + 9 EF-Tu.GTP.arg1-tRNA + 7 EF-Tu.GTP.asn1-tRNA + 6 EF-Tu.GTP.asp1-tRNA + EF-Tu.GTP.cysT-tRNA + 2 EF-Tu.GTP.gln1-tRNA + 12 EF-Tu.GTP.glu1-tRNA + 12 EF-Tu.GTP.gly1-tRNA + EF-Tu.GTP.glyT-tRNA + EF-Tu.GTP.glyU-tRNA + 4 EF-Tu.GTP.hisR-tRNA + 8 EF-Tu.GTP.ile1-tRNA + 9 EF-Tu.GTP.leu1-tRNA + 5 EF-Tu.GTP.lys1-tRNA + 2 EF-Tu.GTP.met1-tRNA + 10 EF-Tu.GTP.phe1-tRNA + 5 EF-Tu.GTP.pro1-tRNA + 3 EF-Tu.GTP.ser1-tRNA + 3 EF-Tu.GTP.ser2-tRNA + EF-Tu.GTP.serV-tRNA + 7 EF-Tu.GTP.thr1-tRNA + 2 EF-Tu.GTP.thr2-tRNA + 3 EF-Tu.GTP.tyr1-tRNA + 4 EF-Tu.GTP.val1-tRNA + 2 EF-Tu.GTP.val2-tRNA + 5 EF-Tu.GTP.val3-tRNA + 710 mg2 + rib_ini_b2518_1 -> rib_70_elo1_b2518_1_cplx. tl_elo_b2518_1_rib1, no gene assigned.
- 141 H2O + rib_70_elo1_b2518_1_cplx -> 141 EF-G.GDP + 141 EF-Tu.GDP + 16 ala1_tRNA + 2 ala2_tRNA + 8 arg1_tRNA + 7 asn1_tRNA + 6 asp1_tRNA + cysT_tRNA + fmet_tRNA + 2 gln1_tRNA + 12 glu1_tRNA + 12 gly1_tRNA + glyT_tRNA + glyU_tRNA + 282 H+ + 4 hisR_tRNA + 8 ile1_tRNA + 9 leu1_tRNA + 5 lys1_tRNA + 2 met1_tRNA + 710 mg2 + 10 phe1_tRNA + 282 Phosphate + 5 pro1_tRNA + rib_70_elo2_b2518_1_cplx + 3 ser1_tRNA + 3 ser2_tRNA + serV_tRNA + 7 thr1_tRNA + 2 thr2_tRNA + 3 tyr1_tRNA + 4 val1_tRNA + 2 val2_tRNA + 5 val3_tRNA. tl_elo_b2518_1_rib2, no gene assigned.
- 568 EF-G.GTP + 64 EF-Tu.GTP.ala1-tRNA + 8 EF-Tu.GTP.ala2-tRNA + 36 EF-Tu.GTP.arg1-tRNA + 28 EF-Tu.GTP.asn1-tRNA + 24 EF-Tu.GTP.asp1-tRNA + 4 EF-Tu.GTP.cysT-tRNA + 8 EF-Tu.GTP.gln1-tRNA + 48 EF-Tu.GTP.glu1-tRNA + 48 EF-Tu.GTP.gly1-tRNA + 4 EF-Tu.GTP.glyT-tRNA + 4 EF-Tu.GTP.glyU-tRNA + 16 EF-Tu.GTP.hisR-tRNA + 32 EF-Tu.GTP.ile1-tRNA + 36 EF-Tu.GTP.leu1-tRNA + 20 EF-Tu.GTP.lys1-tRNA + 8 EF-Tu.GTP.met1-tRNA + 40 EF-Tu.GTP.phe1-tRNA + 20 EF-Tu.GTP.pro1-tRNA + 12 EF-Tu.GTP.ser1-tRNA + 12 EF-Tu.GTP.ser2-tRNA + 4 EF-Tu.GTP.serV-tRNA + 28 EF-Tu.GTP.thr1-tRNA + 8 EF-Tu.GTP.thr2-tRNA + 12 EF-Tu.GTP.tyr1-tRNA + 16 EF-Tu.GTP.val1-tRNA + 8 EF-Tu.GTP.val2-tRNA + 20 EF-Tu.GTP.val3-tRNA + 2840 mg2 + rib_ini_b2518_4 -> rib_70_elo1_b2518_4_cplx. tl_elo_b2518_4_rib1, no gene assigned.
- 564 H2O + rib_70_elo1_b2518_4_cplx -> 564 EF-G.GDP + 564 EF-Tu.GDP + 64 ala1_tRNA + 8 ala2_tRNA + 32 arg1_tRNA + 28 asn1_tRNA + 24 asp1_tRNA + 4 cysT_tRNA + 4 fmet_tRNA + 8 gln1_tRNA + 48 glu1_tRNA + 48 gly1_tRNA + 4 glyT_tRNA + 4 glyU_tRNA + 1128 H+ + 16 hisR_tRNA + 32 ile1_tRNA + 36 leu1_tRNA + 20 lys1_tRNA + 8 met1_tRNA + 2840 mg2 + 40 phe1_tRNA + 1128 Phosphate + 20 pro1_tRNA + rib_70_elo2_b2518_4_cplx + 12 ser1_tRNA + 12 ser2_tRNA + 4 serV_tRNA + 28 thr1_tRNA + 8 thr2_tRNA + 12 tyr1_tRNA + 16 val1_tRNA + 8 val2_tRNA + 20 val3_tRNA. tl_elo_b2518_4_rib2, no gene assigned.
- 1136 EF-G.GTP + 128 EF-Tu.GTP.ala1-tRNA + 16 EF-Tu.GTP.ala2-tRNA + 72 EF-Tu.GTP.arg1-tRNA + 56 EF-Tu.GTP.asn1-tRNA + 48 EF-Tu.GTP.asp1-tRNA + 8 EF-Tu.GTP.cysT-tRNA + 16 EF-Tu.GTP.gln1-tRNA + 96 EF-Tu.GTP.glu1-tRNA + 96 EF-Tu.GTP.gly1-tRNA + 8 EF-Tu.GTP.glyT-tRNA + 8 EF-Tu.GTP.glyU-tRNA + 32 EF-Tu.GTP.hisR-tRNA + 64 EF-Tu.GTP.ile1-tRNA + 72 EF-Tu.GTP.leu1-tRNA + 40 EF-Tu.GTP.lys1-tRNA + 16 EF-Tu.GTP.met1-tRNA + 80 EF-Tu.GTP.phe1-tRNA + 40 EF-Tu.GTP.pro1-tRNA + 24 EF-Tu.GTP.ser1-tRNA + 24 EF-Tu.GTP.ser2-tRNA + 8 EF-Tu.GTP.serV-tRNA + 56 EF-Tu.GTP.thr1-tRNA + 16 EF-Tu.GTP.thr2-tRNA + 24 EF-Tu.GTP.tyr1-tRNA + 32 EF-Tu.GTP.val1-tRNA + 16 EF-Tu.GTP.val2-tRNA + 40 EF-Tu.GTP.val3-tRNA + 5680 mg2 + rib_ini_b2518_8 -> rib_70_elo1_b2518_8_cplx. tl_elo_b2518_8_rib1, no gene assigned.
- 1128 H2O + rib_70_elo1_b2518_8_cplx -> 1128 EF-G.GDP + 1128 EF-Tu.GDP + 128 ala1_tRNA + 16 ala2_tRNA + 64 arg1_tRNA + 56 asn1_tRNA + 48 asp1_tRNA + 8 cysT_tRNA + 8 fmet_tRNA + 16 gln1_tRNA + 96 glu1_tRNA + 96 gly1_tRNA + 8 glyT_tRNA + 8 glyU_tRNA + 2256 H+ + 32 hisR_tRNA + 64 ile1_tRNA + 72 leu1_tRNA + 40 lys1_tRNA + 16 met1_tRNA + 5680 mg2 + 80 phe1_tRNA + 2256 Phosphate + 40 pro1_tRNA + rib_70_elo2_b2518_8_cplx + 24 ser1_tRNA + 24 ser2_tRNA + 8 serV_tRNA + 56 thr1_tRNA + 16 thr2_tRNA + 24 tyr1_tRNA + 32 val1_tRNA + 16 val2_tRNA + 40 val3_tRNA. tl_elo_b2518_8_rib2, no gene assigned.
- 769 EF-G.GTP + 62 EF-Tu.GTP.ala1-tRNA + 16 EF-Tu.GTP.ala2-tRNA + 55 EF-Tu.GTP.arg1-tRNA + EF-Tu.GTP.argU-tRNA + EF-Tu.GTP.argW-tRNA + 7 EF-Tu.GTP.argX-tRNA + 26 EF-Tu.GTP.asn1-tRNA + 39 EF-Tu.GTP.asp1-tRNA + 5 EF-Tu.GTP.cysT-tRNA + 14 EF-Tu.GTP.gln1-tRNA + 16 EF-Tu.GTP.gln2-tRNA + 34 EF-Tu.GTP.glu1-tRNA + 47 EF-Tu.GTP.gly1-tRNA + 9 EF-Tu.GTP.glyT-tRNA + 10 EF-Tu.GTP.glyU-tRNA + 11 EF-Tu.GTP.hisR-tRNA + 28 EF-Tu.GTP.ile1-tRNA + 2 EF-Tu.GTP.ile2-tRNA + 37 EF-Tu.GTP.leu1-tRNA + 21 EF-Tu.GTP.leu2-tRNA + 23 EF-Tu.GTP.leuU-tRNA + 3 EF-Tu.GTP.leuW-tRNA + 12 EF-Tu.GTP.leuZ-tRNA + 24 EF-Tu.GTP.lys1-tRNA + 16 EF-Tu.GTP.met1-tRNA + 19 EF-Tu.GTP.phe1-tRNA + 37 EF-Tu.GTP.pro1-tRNA + 7 EF-Tu.GTP.pro2-tRNA + 13 EF-Tu.GTP.proL-tRNA + 10 EF-Tu.GTP.proM-tRNA + 3 EF-Tu.GTP.ser1-tRNA + 3 EF-Tu.GTP.ser2-tRNA + 12 EF-Tu.GTP.ser3-tRNA + 9 EF-Tu.GTP.serT-tRNA + 17 EF-Tu.GTP.serV-tRNA + 8 EF-Tu.GTP.thr1-tRNA + 9 EF-Tu.GTP.thr2-tRNA + 8 EF-Tu.GTP.thr3-tRNA + 5 EF-Tu.GTP.thrU-tRNA + 27 EF-Tu.GTP.trpT-tRNA + 16 EF-Tu.GTP.tyr1-tRNA + 21 EF-Tu.GTP.val1-tRNA + 10 EF-Tu.GTP.val2-tRNA + 16 EF-Tu.GTP.val3-tRNA + 3845 mg2 + rib_ini_b2519_1 -> rib_70_elo1_b2519_1_cplx. tl_elo_b2519_1_rib1, no gene assigned.
- 768 H2O + rib_70_elo1_b2519_1_cplx -> 768 EF-G.GDP + 768 EF-Tu.GDP + 62 ala1_tRNA + 16 ala2_tRNA + 55 arg1_tRNA + argU_tRNA + argW_tRNA + 7 argX_tRNA + 26 asn1_tRNA + 39 asp1_tRNA + 5 cysT_tRNA + fmet_tRNA + 14 gln1_tRNA + 15 gln2_tRNA + 34 glu1_tRNA + 47 gly1_tRNA + 9 glyT_tRNA + 10 glyU_tRNA + 1536 H+ + 11 hisR_tRNA + 28 ile1_tRNA + 2 ile2_tRNA + 37 leu1_tRNA + 21 leu2_tRNA + 23 leuU_tRNA + 3 leuW_tRNA + 12 leuZ_tRNA + 24 lys1_tRNA + 16 met1_tRNA + 3845 mg2 + 19 phe1_tRNA + 1536 Phosphate + 37 pro1_tRNA + 7 pro2_tRNA + 13 proL_tRNA + 10 proM_tRNA + rib_70_elo2_b2519_1_cplx + 3 ser1_tRNA + 3 ser2_tRNA + 12 ser3_tRNA + 9 serT_tRNA + 17 serV_tRNA + 8 thr1_tRNA + 9 thr2_tRNA + 8 thr3_tRNA + 5 thrU_tRNA + 27 trpT_tRNA + 16 tyr1_tRNA + 21 val1_tRNA + 10 val2_tRNA + 16 val3_tRNA. tl_elo_b2519_1_rib2, no gene assigned.
- 16918 EF-G.GTP + 1364 EF-Tu.GTP.ala1-tRNA + 352 EF-Tu.GTP.ala2-tRNA + 1210 EF-Tu.GTP.arg1-tRNA + 22 EF-Tu.GTP.argU-tRNA + 22 EF-Tu.GTP.argW-tRNA + 154 EF-Tu.GTP.argX-tRNA + 572 EF-Tu.GTP.asn1-tRNA + 858 EF-Tu.GTP.asp1-tRNA + 110 EF-Tu.GTP.cysT-tRNA + 308 EF-Tu.GTP.gln1-tRNA + 352 EF-Tu.GTP.gln2-tRNA + 748 EF-Tu.GTP.glu1-tRNA + 1034 EF-Tu.GTP.gly1-tRNA + 198 EF-Tu.GTP.glyT-tRNA + 220 EF-Tu.GTP.glyU-tRNA + 242 EF-Tu.GTP.hisR-tRNA + 616 EF-Tu.GTP.ile1-tRNA + 44 EF-Tu.GTP.ile2-tRNA + 814 EF-Tu.GTP.leu1-tRNA + 462 EF-Tu.GTP.leu2-tRNA + 506 EF-Tu.GTP.leuU-tRNA + 66 EF-Tu.GTP.leuW-tRNA + 264 EF-Tu.GTP.leuZ-tRNA + 528 EF-Tu.GTP.lys1-tRNA + 352 EF-Tu.GTP.met1-tRNA + 418 EF-Tu.GTP.phe1-tRNA + 814 EF-Tu.GTP.pro1-tRNA + 154 EF-Tu.GTP.pro2-tRNA + 286 EF-Tu.GTP.proL-tRNA + 220 EF-Tu.GTP.proM-tRNA + 66 EF-Tu.GTP.ser1-tRNA + 66 EF-Tu.GTP.ser2-tRNA + 264 EF-Tu.GTP.ser3-tRNA + 198 EF-Tu.GTP.serT-tRNA + 374 EF-Tu.GTP.serV-tRNA + 176 EF-Tu.GTP.thr1-tRNA + 198 EF-Tu.GTP.thr2-tRNA + 176 EF-Tu.GTP.thr3-tRNA + 110 EF-Tu.GTP.thrU-tRNA + 594 EF-Tu.GTP.trpT-tRNA + 352 EF-Tu.GTP.tyr1-tRNA + 462 EF-Tu.GTP.val1-tRNA + 220 EF-Tu.GTP.val2-tRNA + 352 EF-Tu.GTP.val3-tRNA + 84590 mg2 + rib_ini_b2519_22 -> rib_70_elo1_b2519_22_cplx. tl_elo_b2519_22_rib1, no gene assigned.
- 16896 H2O + rib_70_elo1_b2519_22_cplx -> 16896 EF-G.GDP + 16896 EF-Tu.GDP + 1364 ala1_tRNA + 352 ala2_tRNA + 1210 arg1_tRNA + 22 argU_tRNA + 22 argW_tRNA + 154 argX_tRNA + 572 asn1_tRNA + 858 asp1_tRNA + 110 cysT_tRNA + 22 fmet_tRNA + 308 gln1_tRNA + 330 gln2_tRNA + 748 glu1_tRNA + 1034 gly1_tRNA + 198 glyT_tRNA + 220 glyU_tRNA + 33792 H+ + 242 hisR_tRNA + 616 ile1_tRNA + 44 ile2_tRNA + 814 leu1_tRNA + 462 leu2_tRNA + 506 leuU_tRNA + 66 leuW_tRNA + 264 leuZ_tRNA + 528 lys1_tRNA + 352 met1_tRNA + 84590 mg2 + 418 phe1_tRNA + 33792 Phosphate + 814 pro1_tRNA + 154 pro2_tRNA + 286 proL_tRNA + 220 proM_tRNA + rib_70_elo2_b2519_22_cplx + 66 ser1_tRNA + 66 ser2_tRNA + 264 ser3_tRNA + 198 serT_tRNA + 374 serV_tRNA + 176 thr1_tRNA + 198 thr2_tRNA + 176 thr3_tRNA + 110 thrU_tRNA + 594 trpT_tRNA + 352 tyr1_tRNA + 462 val1_tRNA + 220 val2_tRNA + 352 val3_tRNA. tl_elo_b2519_22_rib2, no gene assigned.
- 34605 EF-G.GTP + 2790 EF-Tu.GTP.ala1-tRNA + 720 EF-Tu.GTP.ala2-tRNA + 2475 EF-Tu.GTP.arg1-tRNA + 45 EF-Tu.GTP.argU-tRNA + 45 EF-Tu.GTP.argW-tRNA + 315 EF-Tu.GTP.argX-tRNA + 1170 EF-Tu.GTP.asn1-tRNA + 1755 EF-Tu.GTP.asp1-tRNA + 225 EF-Tu.GTP.cysT-tRNA + 630 EF-Tu.GTP.gln1-tRNA + 720 EF-Tu.GTP.gln2-tRNA + 1530 EF-Tu.GTP.glu1-tRNA + 2115 EF-Tu.GTP.gly1-tRNA + 405 EF-Tu.GTP.glyT-tRNA + 450 EF-Tu.GTP.glyU-tRNA + 495 EF-Tu.GTP.hisR-tRNA + 1260 EF-Tu.GTP.ile1-tRNA + 90 EF-Tu.GTP.ile2-tRNA + 1665 EF-Tu.GTP.leu1-tRNA + 945 EF-Tu.GTP.leu2-tRNA + 1035 EF-Tu.GTP.leuU-tRNA + 135 EF-Tu.GTP.leuW-tRNA + 540 EF-Tu.GTP.leuZ-tRNA + 1080 EF-Tu.GTP.lys1-tRNA + 720 EF-Tu.GTP.met1-tRNA + 855 EF-Tu.GTP.phe1-tRNA + 1665 EF-Tu.GTP.pro1-tRNA + 315 EF-Tu.GTP.pro2-tRNA + 585 EF-Tu.GTP.proL-tRNA + 450 EF-Tu.GTP.proM-tRNA + 135 EF-Tu.GTP.ser1-tRNA + 135 EF-Tu.GTP.ser2-tRNA + 540 EF-Tu.GTP.ser3-tRNA + 405 EF-Tu.GTP.serT-tRNA + 765 EF-Tu.GTP.serV-tRNA + 360 EF-Tu.GTP.thr1-tRNA + 405 EF-Tu.GTP.thr2-tRNA + 360 EF-Tu.GTP.thr3-tRNA + 225 EF-Tu.GTP.thrU-tRNA + 1215 EF-Tu.GTP.trpT-tRNA + 720 EF-Tu.GTP.tyr1-tRNA + 945 EF-Tu.GTP.val1-tRNA + 450 EF-Tu.GTP.val2-tRNA + 720 EF-Tu.GTP.val3-tRNA + 173025 mg2 + rib_ini_b2519_45 -> rib_70_elo1_b2519_45_cplx. tl_elo_b2519_45_rib1, no gene assigned.
- 34560 H2O + rib_70_elo1_b2519_45_cplx -> 34560 EF-G.GDP + 34560 EF-Tu.GDP + 2790 ala1_tRNA + 720 ala2_tRNA + 2475 arg1_tRNA + 45 argU_tRNA + 45 argW_tRNA + 315 argX_tRNA + 1170 asn1_tRNA + 1755 asp1_tRNA + 225 cysT_tRNA + 45 fmet_tRNA + 630 gln1_tRNA + 675 gln2_tRNA + 1530 glu1_tRNA + 2115 gly1_tRNA + 405 glyT_tRNA + 450 glyU_tRNA + 69120 H+ + 495 hisR_tRNA + 1260 ile1_tRNA + 90 ile2_tRNA + 1665 leu1_tRNA + 945 leu2_tRNA + 1035 leuU_tRNA + 135 leuW_tRNA + 540 leuZ_tRNA + 1080 lys1_tRNA + 720 met1_tRNA + 173025 mg2 + 855 phe1_tRNA + 69120 Phosphate + 1665 pro1_tRNA + 315 pro2_tRNA + 585 proL_tRNA + 450 proM_tRNA + rib_70_elo2_b2519_45_cplx + 135 ser1_tRNA + 135 ser2_tRNA + 540 ser3_tRNA + 405 serT_tRNA + 765 serV_tRNA + 360 thr1_tRNA + 405 thr2_tRNA + 360 thr3_tRNA + 225 thrU_tRNA + 1215 trpT_tRNA + 720 tyr1_tRNA + 945 val1_tRNA + 450 val2_tRNA + 720 val3_tRNA. tl_elo_b2519_45_rib2, no gene assigned.
- 1652 EF-G.GTP + 119 EF-Tu.GTP.ala1-tRNA + 38 EF-Tu.GTP.ala2-tRNA + 76 EF-Tu.GTP.arg1-tRNA + 2 EF-Tu.GTP.argU-tRNA + EF-Tu.GTP.argW-tRNA + 7 EF-Tu.GTP.argX-tRNA + 78 EF-Tu.GTP.asn1-tRNA + 111 EF-Tu.GTP.asp1-tRNA + 3 EF-Tu.GTP.cysT-tRNA + 60 EF-Tu.GTP.gln1-tRNA + 37 EF-Tu.GTP.gln2-tRNA + 90 EF-Tu.GTP.glu1-tRNA + 104 EF-Tu.GTP.gly1-tRNA + 6 EF-Tu.GTP.glyT-tRNA + 14 EF-Tu.GTP.glyU-tRNA + 17 EF-Tu.GTP.hisR-tRNA + 55 EF-Tu.GTP.ile1-tRNA + 4 EF-Tu.GTP.ile2-tRNA + 105 EF-Tu.GTP.leu1-tRNA + 29 EF-Tu.GTP.leu2-tRNA + 32 EF-Tu.GTP.leuU-tRNA + 5 EF-Tu.GTP.leuW-tRNA + 29 EF-Tu.GTP.leuZ-tRNA + 82 EF-Tu.GTP.lys1-tRNA + 25 EF-Tu.GTP.met1-tRNA + 45 EF-Tu.GTP.phe1-tRNA + 50 EF-Tu.GTP.pro1-tRNA + 14 EF-Tu.GTP.pro2-tRNA + 12 EF-Tu.GTP.proL-tRNA + 17 EF-Tu.GTP.proM-tRNA + 10 EF-Tu.GTP.ser1-tRNA + 11 EF-Tu.GTP.ser2-tRNA + 15 EF-Tu.GTP.ser3-tRNA + 14 EF-Tu.GTP.serT-tRNA + 58 EF-Tu.GTP.serV-tRNA + 25 EF-Tu.GTP.thr1-tRNA + 15 EF-Tu.GTP.thr2-tRNA + 34 EF-Tu.GTP.thr3-tRNA + 10 EF-Tu.GTP.thrU-tRNA + 30 EF-Tu.GTP.trpT-tRNA + 47 EF-Tu.GTP.tyr1-tRNA + 56 EF-Tu.GTP.val1-tRNA + 29 EF-Tu.GTP.val2-tRNA + 31 EF-Tu.GTP.val3-tRNA + 8260 mg2 + rib_ini_b2520_1 -> rib_70_elo1_b2520_1_cplx. tl_elo_b2520_1_rib1, no gene assigned.
- 1651 H2O + rib_70_elo1_b2520_1_cplx -> 1651 EF-G.GDP + 1651 EF-Tu.GDP + 119 ala1_tRNA + 38 ala2_tRNA + 76 arg1_tRNA + 2 argU_tRNA + argW_tRNA + 7 argX_tRNA + 78 asn1_tRNA + 111 asp1_tRNA + 3 cysT_tRNA + fmet_tRNA + 60 gln1_tRNA + 37 gln2_tRNA + 90 glu1_tRNA + 104 gly1_tRNA + 6 glyT_tRNA + 14 glyU_tRNA + 3302 H+ + 17 hisR_tRNA + 55 ile1_tRNA + 4 ile2_tRNA + 105 leu1_tRNA + 29 leu2_tRNA + 32 leuU_tRNA + 5 leuW_tRNA + 29 leuZ_tRNA + 82 lys1_tRNA + 25 met1_tRNA + 8260 mg2 + 45 phe1_tRNA + 3302 Phosphate + 49 pro1_tRNA + 14 pro2_tRNA + 12 proL_tRNA + 17 proM_tRNA + rib_70_elo2_b2520_1_cplx + 10 ser1_tRNA + 11 ser2_tRNA + 15 ser3_tRNA + 14 serT_tRNA + 58 serV_tRNA + 25 thr1_tRNA + 15 thr2_tRNA + 34 thr3_tRNA + 10 thrU_tRNA + 30 trpT_tRNA + 47 tyr1_tRNA + 56 val1_tRNA + 29 val2_tRNA + 31 val3_tRNA. tl_elo_b2520_1_rib2, no gene assigned.
- 79296 EF-G.GTP + 5712 EF-Tu.GTP.ala1-tRNA + 1824 EF-Tu.GTP.ala2-tRNA + 3648 EF-Tu.GTP.arg1-tRNA + 96 EF-Tu.GTP.argU-tRNA + 48 EF-Tu.GTP.argW-tRNA + 336 EF-Tu.GTP.argX-tRNA + 3744 EF-Tu.GTP.asn1-tRNA + 5328 EF-Tu.GTP.asp1-tRNA + 144 EF-Tu.GTP.cysT-tRNA + 2880 EF-Tu.GTP.gln1-tRNA + 1776 EF-Tu.GTP.gln2-tRNA + 4320 EF-Tu.GTP.glu1-tRNA + 4992 EF-Tu.GTP.gly1-tRNA + 288 EF-Tu.GTP.glyT-tRNA + 672 EF-Tu.GTP.glyU-tRNA + 816 EF-Tu.GTP.hisR-tRNA + 2640 EF-Tu.GTP.ile1-tRNA + 192 EF-Tu.GTP.ile2-tRNA + 5040 EF-Tu.GTP.leu1-tRNA + 1392 EF-Tu.GTP.leu2-tRNA + 1536 EF-Tu.GTP.leuU-tRNA + 240 EF-Tu.GTP.leuW-tRNA + 1392 EF-Tu.GTP.leuZ-tRNA + 3936 EF-Tu.GTP.lys1-tRNA + 1200 EF-Tu.GTP.met1-tRNA + 2160 EF-Tu.GTP.phe1-tRNA + 2400 EF-Tu.GTP.pro1-tRNA + 672 EF-Tu.GTP.pro2-tRNA + 576 EF-Tu.GTP.proL-tRNA + 816 EF-Tu.GTP.proM-tRNA + 480 EF-Tu.GTP.ser1-tRNA + 528 EF-Tu.GTP.ser2-tRNA + 720 EF-Tu.GTP.ser3-tRNA + 672 EF-Tu.GTP.serT-tRNA + 2784 EF-Tu.GTP.serV-tRNA + 1200 EF-Tu.GTP.thr1-tRNA + 720 EF-Tu.GTP.thr2-tRNA + 1632 EF-Tu.GTP.thr3-tRNA + 480 EF-Tu.GTP.thrU-tRNA + 1440 EF-Tu.GTP.trpT-tRNA + 2256 EF-Tu.GTP.tyr1-tRNA + 2688 EF-Tu.GTP.val1-tRNA + 1392 EF-Tu.GTP.val2-tRNA + 1488 EF-Tu.GTP.val3-tRNA + 396480 mg2 + rib_ini_b2520_48 -> rib_70_elo1_b2520_48_cplx. tl_elo_b2520_48_rib1, no gene assigned.
- 79248 H2O + rib_70_elo1_b2520_48_cplx -> 79248 EF-G.GDP + 79248 EF-Tu.GDP + 5712 ala1_tRNA + 1824 ala2_tRNA + 3648 arg1_tRNA + 96 argU_tRNA + 48 argW_tRNA + 336 argX_tRNA + 3744 asn1_tRNA + 5328 asp1_tRNA + 144 cysT_tRNA + 48 fmet_tRNA + 2880 gln1_tRNA + 1776 gln2_tRNA + 4320 glu1_tRNA + 4992 gly1_tRNA + 288 glyT_tRNA + 672 glyU_tRNA + 158496 H+ + 816 hisR_tRNA + 2640 ile1_tRNA + 192 ile2_tRNA + 5040 leu1_tRNA + 1392 leu2_tRNA + 1536 leuU_tRNA + 240 leuW_tRNA + 1392 leuZ_tRNA + 3936 lys1_tRNA + 1200 met1_tRNA + 396480 mg2 + 2160 phe1_tRNA + 158496 Phosphate + 2352 pro1_tRNA + 672 pro2_tRNA + 576 proL_tRNA + 816 proM_tRNA + rib_70_elo2_b2520_48_cplx + 480 ser1_tRNA + 528 ser2_tRNA + 720 ser3_tRNA + 672 serT_tRNA + 2784 serV_tRNA + 1200 thr1_tRNA + 720 thr2_tRNA + 1632 thr3_tRNA + 480 thrU_tRNA + 1440 trpT_tRNA + 2256 tyr1_tRNA + 2688 val1_tRNA + 1392 val2_tRNA + 1488 val3_tRNA. tl_elo_b2520_48_rib2, no gene assigned.
- 160244 EF-G.GTP + 11543 EF-Tu.GTP.ala1-tRNA + 3686 EF-Tu.GTP.ala2-tRNA + 7372 EF-Tu.GTP.arg1-tRNA + 194 EF-Tu.GTP.argU-tRNA + 97 EF-Tu.GTP.argW-tRNA + 679 EF-Tu.GTP.argX-tRNA + 7566 EF-Tu.GTP.asn1-tRNA + 10767 EF-Tu.GTP.asp1-tRNA + 291 EF-Tu.GTP.cysT-tRNA + 5820 EF-Tu.GTP.gln1-tRNA + 3589 EF-Tu.GTP.gln2-tRNA + 8730 EF-Tu.GTP.glu1-tRNA + 10088 EF-Tu.GTP.gly1-tRNA + 582 EF-Tu.GTP.glyT-tRNA + 1358 EF-Tu.GTP.glyU-tRNA + 1649 EF-Tu.GTP.hisR-tRNA + 5335 EF-Tu.GTP.ile1-tRNA + 388 EF-Tu.GTP.ile2-tRNA + 10185 EF-Tu.GTP.leu1-tRNA + 2813 EF-Tu.GTP.leu2-tRNA + 3104 EF-Tu.GTP.leuU-tRNA + 485 EF-Tu.GTP.leuW-tRNA + 2813 EF-Tu.GTP.leuZ-tRNA + 7954 EF-Tu.GTP.lys1-tRNA + 2425 EF-Tu.GTP.met1-tRNA + 4365 EF-Tu.GTP.phe1-tRNA + 4850 EF-Tu.GTP.pro1-tRNA + 1358 EF-Tu.GTP.pro2-tRNA + 1164 EF-Tu.GTP.proL-tRNA + 1649 EF-Tu.GTP.proM-tRNA + 970 EF-Tu.GTP.ser1-tRNA + 1067 EF-Tu.GTP.ser2-tRNA + 1455 EF-Tu.GTP.ser3-tRNA + 1358 EF-Tu.GTP.serT-tRNA + 5626 EF-Tu.GTP.serV-tRNA + 2425 EF-Tu.GTP.thr1-tRNA + 1455 EF-Tu.GTP.thr2-tRNA + 3298 EF-Tu.GTP.thr3-tRNA + 970 EF-Tu.GTP.thrU-tRNA + 2910 EF-Tu.GTP.trpT-tRNA + 4559 EF-Tu.GTP.tyr1-tRNA + 5432 EF-Tu.GTP.val1-tRNA + 2813 EF-Tu.GTP.val2-tRNA + 3007 EF-Tu.GTP.val3-tRNA + 801220 mg2 + rib_ini_b2520_97 -> rib_70_elo1_b2520_97_cplx. tl_elo_b2520_97_rib1, no gene assigned.
- 160147 H2O + rib_70_elo1_b2520_97_cplx -> 160147 EF-G.GDP + 160147 EF-Tu.GDP + 11543 ala1_tRNA + 3686 ala2_tRNA + 7372 arg1_tRNA + 194 argU_tRNA + 97 argW_tRNA + 679 argX_tRNA + 7566 asn1_tRNA + 10767 asp1_tRNA + 291 cysT_tRNA + 97 fmet_tRNA + 5820 gln1_tRNA + 3589 gln2_tRNA + 8730 glu1_tRNA + 10088 gly1_tRNA + 582 glyT_tRNA + 1358 glyU_tRNA + 320294 H+ + 1649 hisR_tRNA + 5335 ile1_tRNA + 388 ile2_tRNA + 10185 leu1_tRNA + 2813 leu2_tRNA + 3104 leuU_tRNA + 485 leuW_tRNA + 2813 leuZ_tRNA + 7954 lys1_tRNA + 2425 met1_tRNA + 801220 mg2 + 4365 phe1_tRNA + 320294 Phosphate + 4753 pro1_tRNA + 1358 pro2_tRNA + 1164 proL_tRNA + 1649 proM_tRNA + rib_70_elo2_b2520_97_cplx + 970 ser1_tRNA + 1067 ser2_tRNA + 1455 ser3_tRNA + 1358 serT_tRNA + 5626 serV_tRNA + 2425 thr1_tRNA + 1455 thr2_tRNA + 3298 thr3_tRNA + 970 thrU_tRNA + 2910 trpT_tRNA + 4559 tyr1_tRNA + 5432 val1_tRNA + 2813 val2_tRNA + 3007 val3_tRNA. tl_elo_b2520_97_rib2, no gene assigned.
- 4480 EF-G.GTP + 352 EF-Tu.GTP.ala1-tRNA + 144 EF-Tu.GTP.ala2-tRNA + 224 EF-Tu.GTP.arg1-tRNA + 16 EF-Tu.GTP.argX-tRNA + 160 EF-Tu.GTP.asn1-tRNA + 320 EF-Tu.GTP.asp1-tRNA + 16 EF-Tu.GTP.cysT-tRNA + 80 EF-Tu.GTP.gln1-tRNA + 16 EF-Tu.GTP.gln2-tRNA + 384 EF-Tu.GTP.glu1-tRNA + 240 EF-Tu.GTP.gly1-tRNA + 112 EF-Tu.GTP.glyT-tRNA + 16 EF-Tu.GTP.glyU-tRNA + 112 EF-Tu.GTP.hisR-tRNA + 208 EF-Tu.GTP.ile1-tRNA + 16 EF-Tu.GTP.ile2-tRNA + 208 EF-Tu.GTP.leu1-tRNA + 32 EF-Tu.GTP.leu2-tRNA + 96 EF-Tu.GTP.leuU-tRNA + 16 EF-Tu.GTP.leuW-tRNA + 96 EF-Tu.GTP.leuZ-tRNA + 112 EF-Tu.GTP.lys1-tRNA + 64 EF-Tu.GTP.met1-tRNA + 176 EF-Tu.GTP.phe1-tRNA + 144 EF-Tu.GTP.pro1-tRNA + 48 EF-Tu.GTP.pro2-tRNA + 32 EF-Tu.GTP.proL-tRNA + 80 EF-Tu.GTP.proM-tRNA + 32 EF-Tu.GTP.ser1-tRNA + 32 EF-Tu.GTP.ser2-tRNA + 32 EF-Tu.GTP.ser3-tRNA + 16 EF-Tu.GTP.serT-tRNA + 64 EF-Tu.GTP.serV-tRNA + 48 EF-Tu.GTP.thr1-tRNA + 16 EF-Tu.GTP.thr2-tRNA + 112 EF-Tu.GTP.thr3-tRNA + 16 EF-Tu.GTP.thrU-tRNA + 128 EF-Tu.GTP.trpT-tRNA + 64 EF-Tu.GTP.tyr1-tRNA + 256 EF-Tu.GTP.val1-tRNA + 48 EF-Tu.GTP.val2-tRNA + 96 EF-Tu.GTP.val3-tRNA + 22400 mg2 + rib_ini_b2521_16 -> rib_70_elo1_b2521_16_cplx. tl_elo_b2521_16_rib1, no gene assigned.
- 4464 H2O + rib_70_elo1_b2521_16_cplx -> 4464 EF-G.GDP + 4464 EF-Tu.GDP + 352 ala1_tRNA + 144 ala2_tRNA + 224 arg1_tRNA + 16 argX_tRNA + 160 asn1_tRNA + 320 asp1_tRNA + 16 cysT_tRNA + 16 fmet_tRNA + 80 gln1_tRNA + 16 gln2_tRNA + 384 glu1_tRNA + 240 gly1_tRNA + 112 glyT_tRNA + 16 glyU_tRNA + 8928 H+ + 112 hisR_tRNA + 208 ile1_tRNA + 16 ile2_tRNA + 208 leu1_tRNA + 32 leu2_tRNA + 96 leuU_tRNA + 16 leuW_tRNA + 96 leuZ_tRNA + 96 lys1_tRNA + 64 met1_tRNA + 22400 mg2 + 176 phe1_tRNA + 8928 Phosphate + 144 pro1_tRNA + 48 pro2_tRNA + 32 proL_tRNA + 80 proM_tRNA + rib_70_elo2_b2521_16_cplx + 32 ser1_tRNA + 32 ser2_tRNA + 32 ser3_tRNA + 16 serT_tRNA + 64 serV_tRNA + 48 thr1_tRNA + 16 thr2_tRNA + 112 thr3_tRNA + 16 thrU_tRNA + 128 trpT_tRNA + 64 tyr1_tRNA + 256 val1_tRNA + 48 val2_tRNA + 96 val3_tRNA. tl_elo_b2521_16_rib2, no gene assigned.
- 280 EF-G.GTP + 22 EF-Tu.GTP.ala1-tRNA + 9 EF-Tu.GTP.ala2-tRNA + 14 EF-Tu.GTP.arg1-tRNA + EF-Tu.GTP.argX-tRNA + 10 EF-Tu.GTP.asn1-tRNA + 20 EF-Tu.GTP.asp1-tRNA + EF-Tu.GTP.cysT-tRNA + 5 EF-Tu.GTP.gln1-tRNA + EF-Tu.GTP.gln2-tRNA + 24 EF-Tu.GTP.glu1-tRNA + 15 EF-Tu.GTP.gly1-tRNA + 7 EF-Tu.GTP.glyT-tRNA + EF-Tu.GTP.glyU-tRNA + 7 EF-Tu.GTP.hisR-tRNA + 13 EF-Tu.GTP.ile1-tRNA + EF-Tu.GTP.ile2-tRNA + 13 EF-Tu.GTP.leu1-tRNA + 2 EF-Tu.GTP.leu2-tRNA + 6 EF-Tu.GTP.leuU-tRNA + EF-Tu.GTP.leuW-tRNA + 6 EF-Tu.GTP.leuZ-tRNA + 7 EF-Tu.GTP.lys1-tRNA + 4 EF-Tu.GTP.met1-tRNA + 11 EF-Tu.GTP.phe1-tRNA + 9 EF-Tu.GTP.pro1-tRNA + 3 EF-Tu.GTP.pro2-tRNA + 2 EF-Tu.GTP.proL-tRNA + 5 EF-Tu.GTP.proM-tRNA + 2 EF-Tu.GTP.ser1-tRNA + 2 EF-Tu.GTP.ser2-tRNA + 2 EF-Tu.GTP.ser3-tRNA + EF-Tu.GTP.serT-tRNA + 4 EF-Tu.GTP.serV-tRNA + 3 EF-Tu.GTP.thr1-tRNA + EF-Tu.GTP.thr2-tRNA + 7 EF-Tu.GTP.thr3-tRNA + EF-Tu.GTP.thrU-tRNA + 8 EF-Tu.GTP.trpT-tRNA + 4 EF-Tu.GTP.tyr1-tRNA + 16 EF-Tu.GTP.val1-tRNA + 3 EF-Tu.GTP.val2-tRNA + 6 EF-Tu.GTP.val3-tRNA + 1400 mg2 + rib_ini_b2521_1 -> rib_70_elo1_b2521_1_cplx. tl_elo_b2521_1_rib1, no gene assigned.
- 279 H2O + rib_70_elo1_b2521_1_cplx -> 279 EF-G.GDP + 279 EF-Tu.GDP + 22 ala1_tRNA + 9 ala2_tRNA + 14 arg1_tRNA + argX_tRNA + 10 asn1_tRNA + 20 asp1_tRNA + cysT_tRNA + fmet_tRNA + 5 gln1_tRNA + gln2_tRNA + 24 glu1_tRNA + 15 gly1_tRNA + 7 glyT_tRNA + glyU_tRNA + 558 H+ + 7 hisR_tRNA + 13 ile1_tRNA + ile2_tRNA + 13 leu1_tRNA + 2 leu2_tRNA + 6 leuU_tRNA + leuW_tRNA + 6 leuZ_tRNA + 6 lys1_tRNA + 4 met1_tRNA + 1400 mg2 + 11 phe1_tRNA + 558 Phosphate + 9 pro1_tRNA + 3 pro2_tRNA + 2 proL_tRNA + 5 proM_tRNA + rib_70_elo2_b2521_1_cplx + 2 ser1_tRNA + 2 ser2_tRNA + 2 ser3_tRNA + serT_tRNA + 4 serV_tRNA + 3 thr1_tRNA + thr2_tRNA + 7 thr3_tRNA + thrU_tRNA + 8 trpT_tRNA + 4 tyr1_tRNA + 16 val1_tRNA + 3 val2_tRNA + 6 val3_tRNA. tl_elo_b2521_1_rib2, no gene assigned.